Path2Models BMID000000142781: Fructose and mannose metabolism
Organism: Pseudanabaena sp. PCC 7367
13 reactions and 11 genes.
The model assigns no subsystems; reactions are grouped by the KEGG pathway of their KEGG reaction, so a group may be only a fragment of its pathway. Arrows are two-way because the pipeline did not curate directions.

reaction | equation | compartment | EC | gene rule | PMID
D-fructose-1,6-bisphosphate D-glyceraldehyde-3-phosphate-lyase (glycerone-phosphate-forming) | D-fructofuranose 1,6-bisphosphate(4-) <-> D-glyceraldehyde 3-phosphate + glycerone phosphate | intracellular | 4.1.2.13 | Pse7367_1158 | -
D-glyceraldehyde-3-phosphate aldose-ketose-isomerase | glycerone phosphate <-> D-glyceraldehyde 3-phosphate | intracellular | 5.3.1.1 | Pse7367_1201 | -
D-Fructose 1-phosphate D-glyceraldehyde-3-phosphate-lyase | D-glyceraldehyde + glycerone phosphate <-> D-fructofuranose 1-phosphate(2-) | intracellular | 4.1.2.13 | Pse7367_1158 | -
ATP:D-fructose-6-phosphate 1-phosphotransferase | H(+) + D-fructofuranose 1,6-bisphosphate(4-) + ADP <-> ATP + beta-D-fructofuranose 6-phosphate(2-) | intracellular | 2.7.1.11 | Pse7367_3488 or Pse7367_2792 or Pse7367_2881 | -
D-Fructose-1,6-bisphosphate 1-phosphohydrolase | H2O + D-fructofuranose 1,6-bisphosphate(4-) <-> beta-D-fructofuranose 6-phosphate(2-) + phosphate | intracellular | 3.1.3.11 | Pse7367_2792 or Pse7367_2881 or Pse7367_3488 | -
ATP:D-fructose 6-phosphotransferase | H(+) + ADP + beta-D-fructofuranose 6-phosphate(2-) <-> beta-D-fructofuranose + ATP | intracellular | 2.7.1.1, 2.7.1.4 | Pse7367_0335 | -
D-mannose-6-phosphate aldose-ketose-isomerase | beta-D-fructofuranose 6-phosphate(2-) <-> D-mannopyranose 6-phosphate(2-) | intracellular | 5.3.1.8 | Pse7367_2017 | -
D-mannose 6-phosphate 1,6-phosphomutase | alpha-D-mannose 1-phosphate(2-) <-> D-mannopyranose 6-phosphate(2-) | intracellular | 5.4.2.8 | Pse7367_3234 | -
diphosphate:D-fructose-6-phosphate 1-phosphotransferase | H(+) + D-fructofuranose 1,6-bisphosphate(4-) + phosphate <-> diphosphate(3-) + beta-D-fructofuranose 6-phosphate(2-) | intracellular | 2.7.1.90 | Pse7367_2792 or Pse7367_2881 or Pse7367_3488 | -
GTP:alpha-D-mannose-1-phosphate guanylyltransferase | H(+) + GTP + alpha-D-mannose 1-phosphate(2-) <-> diphosphate(3-) + GDP-alpha-D-mannose | intracellular | 2.7.7.13 | Pse7367_3234 | -
GDP-mannose 4,6-hydro-lyase (GDP-4-dehydro-6-deoxy-D-mannose-forming) | H2O + GDP-4-dehydro-6-deoxy-alpha-D-mannose(2-) <-> GDP-alpha-D-mannose | intracellular | 4.2.1.47 | Pse7367_1637 or Pse7367_2870 | -
GDP:D-mannose-1-phosphate guanylyltransferase | H(+) + GDP-alpha-D-mannose + phosphate <-> H(+) + GDP(2-) + alpha-D-mannose 1-phosphate(2-) | intracellular | 2.7.7.22 | Pse7367_3234 | -
GDP-L-fucose:NADP+ 4-oxidoreductase (3,5-epimerizing) | H(+) + GDP-4-dehydro-6-deoxy-alpha-D-mannose(2-) + NADPH <-> GDP-beta-L-fucose(2-) + NADP(+) | intracellular | 1.1.1.271 | Pse7367_1638 | -